One subsystem of Path2Models BMID000000140308, a genome-scale metabolic model of Leptospira borgpetersenii serovar Hardjo-bovis (strain JB197): 2 reactions and 3 genes.
The model assigns no subsystems; reactions are grouped by the KEGG pathway of their KEGG reaction, so a group may be only a fragment of its pathway. Arrows are two-way because the pipeline did not curate directions.

- 2-oxoglutarate + L-tyrosine zwitterion ⇌ 3-(4-hydroxyphenyl)pyruvate + L-glutamate in the intracellular. L-tyrosine:2-oxoglutarate aminotransferase (EC 2.6.1.1, 2.6.1.5, 2.6.1.57, 2.6.1.9), encoded by LBJ_1882 or LBJ_2219.
- prephenate + NAD(+) ⇌ NADH(2-) + CO(2) + 3-(4-hydroxyphenyl)pyruvate in the intracellular. Prephenate:NAD+ oxidoreductase(decarboxylating) (EC 1.3.1.12, 1.3.1.43, 1.3.1.52), encoded by LBJ_0933.

Subsystem: Novobiocin biosynthesis